Generated from BioCyc Pathway/Genome Database (bernardnguyen/RetSynth), a genome-scale metabolic model of an organism or community that the file does not name: subsystems with one or two reactions (part 14 of 16)

PWY-7388, PWY-6799, PWY-4381, PWY-6285, PWY-6113, PWY-5156, FASYN-INITIAL-PWY, PWY0-881
- a holo-[acyl-carrier protein] + malonyl-CoA => coenzyme A + a malonyl-[acp] in the CCO-CYTOSOL. malonyl-ACP:[acyl-carrier-protein] transferase (EC 2.3.1.39, 2.3.1.85, 2.3.1.86), encoded by (b1092) or (HS02028) or (YOR221C) or () or (Rv2243) or (YKL182W) or (HS09992) or (G-8321).

PWY-6892, THISYN-PWY, PWY-6891, PWY-6895
- 1-deoxy-D-xylulose 5-phosphate + 2-iminoacetate + a thiocarboxy-[ThiS-Protein] => 2-[(2R,5Z)-2-carboxy-4-methylthiazol-5(2H)-ylidene]ethyl phosphate + 2 H2O + a ThiS sulfur-carrier protein in the CCO-CYTOSOL. thiazole synthase (EC 2.8.1.10), encoded by (b3991) or (BSU11690).
- a ThiS sulfur-carrier protein + ATP + H+ => a carboxy-adenylated-[ThiS sulfur-carrier protein] + diphosphate in the CCO-CYTOSOL. ATP:[ThiS] adenylyltransferase (EC 2.7.7.73), encoded by (b3992) or (BSU11700).

autoinducer AI-1 biosynthesis
- an acyl-[acyl-carrier protein] + S-adenosyl-L-methionine => a holo-[acyl-carrier protein] + S-methyl-5'-thioadenosine + an N-acyl-L-homoserine lactone + H+ in the CCO-CYTOSOL. 2.3.1.184-RXN, encoded by (G-11139) or (G-11138) or (G-11137) or (G-11136) or (G-11135).

phycourobilin biosynthesis
- an apo-[R-phycocyanin V alpha-subunit] + (2R,3E)-phycoerythrobilin => [R-phycocyanin V alpha-subunit]-Cys84-phycourobilin in the CCO-CYTOSOL. RXN-15990 (EC 4.4.1.33), encoded by SYNW2025.

lipoate biosynthesis and incorporation II
- a [lipoyl-carrier protein]-L-lysine + octanoate + ATP => a [lipoyl-carrier protein] N6-octanoyl-L-lysine + AMP + diphosphate + H+ in the CCO-CYTOSOL. RXN0-5098 (EC 6.3.1.20), encoded by (b4386) or (BSU10250).

PWY-7746, PWY-5994
- a palmitoyl-[acp] + coenzyme A => palmitoyl-CoA + a holo-[acyl-carrier protein] in the CCO-CYTOSOL. RXN3O-9780 (EC 2.3.1.-), encoded by YKL182W.

PWY-7784, PWY-6142, PWY-6146
- N5-methyltetrahydromethanopterin + a [Co(I) corrinoid Fe-S protein] + H+ => tetrahydromethanopterin + a [methyl-Co(III) corrinoid Fe-S protein] in the CCO-CYTOSOL. RXN-17760 (EC 2.1.1.258), no gene assigned.

PWY-6966, PWY-1701, PWY-1882
- methanol + 2 an oxidized cytochrome cL => formaldehyde + 2 a reduced cytochrome cL + 2 H+ in the CCO-CYTOSOL. methanol dehydrogenase (cytochrome c) (EC 1.1.2.7), encoded by (G-2987 and G-2988) or (G-2983 and G-2984) or (G-2981 and G-2982).

PWY-5989, PWY-6113, PWY-5156, PWY3O-355
- a 3-oxo-stearoyl-[acp] + NADPH + H+ => a (3R)-3-hydroxystearoyl-[acp] + NADP+ in the CCO-CYTOSOL. 3-oxo-stearoyl-[acyl-carrier protein] reductase (EC 1.1.1.100, 2.3.1.86), encoded by (rv2524c) or (YPL231W) or (AT1G24360) or (G-12256) or (b1093).
- a (3R)-3-hydroxystearoyl-[acp] => a trans-octadec-2-enoyl-[acp] + H2O in the CCO-CYTOSOL. 3-hydroxystearoyl-[acyl-carrier protein] dehydratase (EC 2.3.1.86, 4.2.1.59), encoded by (YKL182W) or (rv2524c) or () or (b0180) or (b0954).

KDO-LIPASYN-PWY, LPSSYN-PWY, KDO-NAGLIPASYN-PWY
- a dodecanoyl-[acp] + alpha-Kdo-(2->4)-alpha-Kdo-(2->6)-lipid IVA => alpha-Kdo-(2->4)-alpha-Kdo-(2->6)-(lauroyl)-lipid IVA + a holo-[acyl-carrier protein] in the CCO-CYTOSOL. Endotoxin Synthesis (lauroyl transferase) (EC 2.3.1.241), encoded by b1054.
- a myristoyl-[acp] + alpha-Kdo-(2->4)-alpha-Kdo-(2->6)-(lauroyl)-lipid IVA => alpha-D-Kdo-(2->4)-alpha-D-Kdo-(2->6)-lipid A + a holo-[acyl-carrier protein] in the CCO-CYTOSOL. MYRISTOYLACYLTRAN-RXN (EC 2.3.1.243), encoded by b1855.

PWY-6857, PWY-6875, PWY-6872, PWY-6861
- all-trans-retinol + a cellular-retinol-binding protein => an all-trans retinol-[cellular-retinol-binding-protein] in the CCO-CYTOSOL. RXN-12548, encoded by (HS03739) or (HS03740).

PWY-6969, PWY-5392, P42-PWY, PWY-6146, P23-PWY, REDCITCYC
- 2-oxoglutarate + coenzyme A + 2 an oxidized ferredoxin [iron-sulfur] cluster <=> succinyl-CoA + CO2 + 2 a reduced ferredoxin [iron-sulfur] cluster + H+ in the CCO-CYTOSOL. 2-OXOGLUTARATE-SYNTHASE-RXN (EC 1.2.7.3), encoded by (G-9244) or (Rv2454c and Rv2455c) or (G-9739 and G-9740 and G-9741 and G-9742) or (G-9204 and G-9205) or (HP0588 and HP0589 and HP0590 and HP0591) or ().

aerobic respiration III (alternative oxidase pathway)
- 2 ubiquinol-8 [CCO-MIT-IMEM] + oxygen [CCO-MIT-LUM] => 2 ubiquinone-8 [CCO-MIT-IMEM] + 2 H2O [CCO-MIT-LUM]. RXN-6883-CPD-9956/OXYGEN-MOLECULE//UBIQUINONE-8/WATER.45. (EC 1.10.3.11), encoded by (G-8062) or (AT3G22370).

methanogenesis from dimethylsulfide
- dimethyl sulfide + a [Co(I) methanethiol-specific corrinoid protein] + H+ <=> methanethiol + a [methyl-Co(III) methanethiol-specific corrinoid protein] in the CCO-CYTOSOL. RXN-8125 (EC 2.1.1.251), encoded by G-9464.

PWY-6027, PWY-5710
- 2 a malonyl-[acp] + isobutanoyl-CoA + 9 NADPH + 10 H+ => 8-methyl-6-nonenoate + 2 a holo-[acyl-carrier protein] + coenzyme A + 5 H2O + 9 NADP+ in the CCO-CYTOSOL. RXN-8926, encoded by G-10301 and G-10300 and G-10466.

PWY-6987, PWY0-501, PWY0-1275
- a [lipoyl-carrier protein] N6-octanoyl-L-lysine + 2 S-adenosyl-L-methionine + 2 a sulfurated + 2 a reduced [2Fe-2S] ferredoxin => a [lipoyl-carrier protein]-N6-lipoyl-L-lysine + 2 5'-deoxyadenosine + 2 L-methionine + 2 an unsulfurated + 2 an oxidized [2Fe-2S] ferredoxin in the CCO-CYTOSOL. LS (EC 2.8.1.8), encoded by (b0628) or (YOR196C) or (BSU32330).

PWY-7041, PWY-6861
- a rhodopsin + hnu => a metarhodopsin II in the CCO-CYTOSOL. RXN-12552, no gene assigned.

methanogenesis from methylthiopropanoate
- 3-(methylthio)propanoate + a [Co(I) methanethiol-specific corrinoid protein] + H+ <=> a [methyl-Co(III) methanethiol-specific corrinoid protein] + 3-mercaptopropanoate in the CCO-CYTOSOL. RXN-8130 (EC 2.1.1.251), encoded by (MA4165) or (G-9464).

PWY-7784, PWY-6142, METH-ACETATE-PWY, PWY-6830, CODH-PWY, PWY-6146
- acetyl-CoA + a [Co(I) corrinoid Fe-S protein] + H+ <=> carbon monoxide + a [methyl-Co(III) corrinoid Fe-S protein] + coenzyme A in the CCO-CYTOSOL. CO-methylating acetyl-CoA synthase (EC 2.3.1.169), encoded by (G-358) or (G-12415).

PWY-6964, PWY-3282, PWY-6549, PWY-4341, PWY-5505
- 2-oxoglutarate + L-glutamine + 2 a reduced ferredoxin [iron-sulfur] cluster + 2 H+ => 2 L-glutamate + 2 an oxidized ferredoxin [iron-sulfur] cluster in the CCO-CYTOSOL. L-glutamate:ferredoxin oxidoreductase (transaminating) (EC 1.4.7.1), encoded by (AT5G04140) or () or (SYNPCC7942_0890).

nitrogen fixation II (flavodoxin)
- 4 a reduced flavodoxin + N2 + 16 ATP + 16 H2O => 4 an oxidized flavodoxin + 2 ammonium + H2 + 16 ADP + 16 phosphate + 14 H+ in the CCO-CYTOSOL. nitrogenase (flavodoxin) (EC 1.19.6.1), encoded by (G-44199 and G-44197 and G-44198) or (G-12779 and G-12780 and G-12781 and G-12782) or (G-367 and G-368 and G-366).

PWY0-1319, PHOSLIPSYN2-PWY, PHOSLIPSYN-PWY, PWY4FS-7
- an acyl-[acyl-carrier protein] + sn-glycerol 3-phosphate => a 1-acyl-sn-glycerol 3-phosphate + a holo-[acyl-carrier protein] in the CCO-CYTOSOL. Glycerol-3-phosphate O-acyltransferase (EC 2.3.1.15), encoded by (b4041) or (HS04350) or (ATHATSA2).

PWY-7784, PWY-6142, PWY-6780, PWY-5372, METH-ACETATE-PWY, PWY-6830, CODH-PWY, PWY-6146
- carbon monoxide + H2O + 2 an oxidized ferredoxin [iron-sulfur] cluster <=> CO2 + 2 a reduced ferredoxin [iron-sulfur] cluster + 2 H+ in the CCO-CYTOSOL. 1.2.7.4-RXN, encoded by (G-12700 and G-12723) or (G-362 and G-361) or (G-12416).

acyl-[acyl-carrier protein] thioesterase pathway
- an acyl-[acyl-carrier protein] + H2O => a fatty acid + a holo-[acyl-carrier protein] + H+ in the CCO-CYTOSOL. RXN-7902 (EC 3.1.2.14), encoded by (AT1G08510) or (AT3G25110).

PWY-5965, FASYN-INITIAL-PWY, PWY0-881
- a malonyl-[acp] + H+ => an acetyl-[acp] + CO2 in the CCO-CYTOSOL. Malonyl-ACP decarboxylase (EC 2.3.1.-), encoded by b2323.

bacillibactin biosynthesis
- 3 2,3-dihydroxybenzoate + 3 glycine + 3 L-threonine + 6 ATP => 3 H+ + bacillibactin + 6 diphosphate + 6 AMP + 3 H2O in the CCO-CYTOSOL. RXN-9374, encoded by G-10614 and G-10623 and G-10624.

PWY-7826, PWY-6431, PWY-5665
- 4-coumarate + H2O => 4-hydroxybenzaldehyde + acetate in the CCO-CYTOSOL. RXN-8871 (EC 3.7.1.-), encoded by () or (G-10216).

B series fagopyritols biosynthesis
- UDP-alpha-D-galactose + 1D-chiro-inositol => H+ + fagopyritol B1 + UDP in the CCO-CYTOSOL. RXN-8435 (EC 2.4.1.-), encoded by (G-9731) or (G-9730) or (G-9692).

PWY-7821, PWY-7185
- UMP + H2O => uridine + phosphate in the CCO-PERI-BAC. RXN-14025[CCO-PERI-BAC]-UMP/WATER//URIDINE/Pi.36. (EC 3.1.3.5), encoded by (b0383) or (b0480) or (b4055).
- UMP + H2O => uridine + phosphate in the CCO-CYTOSOL. RXN-14025[CCO-CYTOSOL]-UMP/WATER//URIDINE/Pi.35. (EC 3.1.3.5), encoded by (b2744) or (b4374) or (b0675) or (HS05981).

PWY-7401, PWY-7402, PWY-301
- cyclohexane-1-carbonyl-CoA + an oxidized electron-transfer flavoprotein + H+ <=> cyclohex-1-ene-1-carbonyl-CoA + a reduced electron-transfer flavoprotein in the CCO-CYTOSOL. R282-RXN (EC 1.3.8.11), encoded by (G-17819) or (G-816).

PWY-7819, PWY-7815, PWY-7816, TEICHOICACID-PWY, PWY-7335, PWY-7332, ECASYN-PWY
- UDP-N-acetyl-alpha-D-glucosamine <=> UDP-N-acetyl-alpha-D-mannosamine in the CCO-CYTOSOL. UDP-N-acetyl-D-glucosamine 2-epimerase (EC 5.1.3.14), encoded by (b3786) or (G-44682) or (G-44666) or (BSU35660).

leucodelphinidin biosynthesis
- (2S)-dihydrotricetin + 2-oxoglutarate + oxygen => (+)-dihydromyricetin + succinate + CO2 in the CCO-CYTOSOL. flavanone,2-oxoglutarate:oxygen oxidoreductase (3-hydroxylating) (EC 1.14.11.9), no gene assigned.
- (+)-dihydromyricetin + NADPH + 2 H+ => (2R,3S,4S)-leucodelphinidin + NADP+ in the CCO-CYTOSOL. leucodelphinidin:NADP+ 4-oxidoreductase (EC 1.1.1.219), no gene assigned.

PWY-5691, P165-PWY, URSIN-PWY
- urate + oxygen + H2O => 5-hydroxyisourate + hydrogen peroxide in the CCO-CYTOSOL. Urate:oxygen oxidoreductase (EC 1.7.3.3), encoded by (PA2366) or (G-10284).

trigonelline biosynthesis
- nicotinate + S-adenosyl-L-methionine => S-adenosyl-L-homocysteine + methylnicotinate in the CCO-CYTOSOL. S-Adenosyl-L-methionine:nicotinate N-methyltransferase (EC 2.1.1.7), encoded by () or ().

PWY-7788, PWY-7786
- D-erythrulose + ATP => D-erythrulose 4-phosphate + ADP + H+ in the CCO-CYTOSOL. RXN-17761 (EC 2.7.1.210), encoded by MSMEG_3271.

PWY-7494, PWY1F-353, CHOLINE-BETAINE-ANA-PWY, P542-PWY, PWY-3722, BETSYN-PWY
- betaine aldehyde + NAD+ + H2O <=> 2 H+ + glycine betaine + NADH in the CCO-CYTOSOL. p-cumic alcohol:NAD+ oxidoreductase (EC 1.2.1.8), encoded by (b0312) or (G-27125) or (HS09157) or (G-14628) or (AT3G48170) or (G-6582) or (G-2302) or (G-486).

PWY-5161, PWY-6401
- UDP-alpha-D-glucose + isoliquiritigenin => H+ + isoliquiritigenin 4'-glucoside + UDP in the CCO-CYTOSOL. RXN-8010 (EC 2.4.1.-), no gene assigned.

furcatin degradation
- furcatin + H2O => chavicol + beta-D-apiofuranosyl-(1->6)-D-glucose in the CCO-CYTOSOL. RXN-13672 (EC 3.2.1.161), encoded by G-15373.

CITRULBIO-PWY, PWY-7400, ARGSYNBSUB-PWY, ARGSYN-PWY, ARG+POLYAMINE-SYN, PWY-4984, PWY-5004, PWY-4981, CITRULLINE-DEG-PWY, ARGDEGRAD-PWY, ARGORNPROST-PWY
- L-ornithine + carbamoyl phosphate <=> L-citrulline + phosphate + H+ in the CCO-MIT-LUM. ORNCARBAMTRANSFER-RXN[CCO-MIT-LUM]-L-ORNITHINE/CARBAMOYL-P//L-CITRULLINE/Pi/PROTON.61. (EC 2.1.3.3), no gene assigned.
- L-ornithine + carbamoyl phosphate <=> L-citrulline + phosphate + H+ in the CCO-CYTOSOL. ORNCARBAMTRANSFER-RXN[CCO-CYTOSOL]-L-ORNITHINE/CARBAMOYL-P//L-CITRULLINE/Pi/PROTON.61. (EC 2.1.3.3), encoded by () or (G-293) or (G-185) or (G-149) or (YJL088W) or (HS00516) or (AT1G75330) or (b0273) or (b4254).

polyethylene terephthalate degradation
- ethylene terephthalate + H2O => terephthalate + ethylene glycol + H+ in the CCO-CYTOSOL. RXN-17826, encoded by G-44602.

PWY-7818, PWY-7684
- UDP-alpha-D-glucose + 1,2-dipalmitoylglycerol => 1,2-dipalmitoyl-3-O-(alpha-D-glucopyranosyl)-sn-glycerol + UDP + H+ in the CCO-CYTOSOL. 2.4.1.157-RXN-CPD-12575/CPD66-34//CPD-18816/UDP/PROTON.41. (EC 2.4.1.337), encoded by (G-44728) or (G-44090).

PWY-6269, COBALSYN-PWY
- cobinamide + ATP => adenosylcobinamide + PPPi in the CCO-CYTOSOL. ATP:cobinamide Cobeta-adenosyltransferase (EC 2.5.1.17), encoded by (G-11346) or (G-505) or (G-10061).

plumbagin biosynthesis
- acetyl-CoA + 5 malonyl-CoA + 3 NADPH + 8 H+ + oxygen => 1,8-dihydroxy-3-methylnaphthalene + 6 CO2 + 6 coenzyme A + 3 NADP+ + 4 H2O in the CCO-CYTOSOL. RXN-10796 (EC 2.3.1.-), encoded by G-11468.

oxalate degradation V
- oxalate + H+ <=> formate + CO2 in the CCO-CYTOSOL. Oxalate carboxy-lyase (EC 4.1.1.2), encoded by BSU33240.

ceramide phosphoethanolamine biosynthesis
- a (4E)-sphing-4-enine ceramide + CDP-ethanolamine => a sphingoethanolamine + CMP + H+ in the CCO-CYTOSOL. CDPethanolamine:1,2-diacylglycerol ethanolaminephosphotransferase (EC 2.7.8.-), encoded by G-17829.

P122-PWY, RUMP-PWY, OXIDATIVEPENT-PWY, PENTOSE-P-PWY, PWY-6901, GLYCOLYSIS-E-D
- 6-phospho D-glucono-1,5-lactone + H2O => H+ + D-gluconate 6-phosphate in the CCO-CYTOSOL. 6PGLUCONOLACT-RXN (EC 3.1.1.31), encoded by (b0767) or (HS00614) or (HS05370) or (AT5G24400).

PWY-2464, PWY-2229, PWY-5717, PWY-6427
- formononetin + oxygen + NADPH + H+ => calycosin + H2O + NADP+ in the CCO-CYTOSOL. formononetin,NADPH:oxygen oxidoreductase (3'-hydroxylating) (EC 1.14.13.52), encoded by (G-43884) or (G-4461) or ().

PWY-7294, PWY-6760, PWY-5257
- D-xylonolactone + H2O => D-xylonate + H+ in the CCO-CYTOSOL. D-xylonolactonase (EC 3.1.1.-), no gene assigned.

KDOSYN-PWY, LPSSYN-PWY, KDO-NAGLIPASYN-PWY, PWY-6467
- alpha-Kdo-(2->6)-lipid IVA + CMP-3-deoxy-beta-D-manno-octulosonate => H+ + alpha-Kdo-(2->4)-alpha-Kdo-(2->6)-lipid IVA + CMP in the CCO-CYTOSOL. 3-deoxy-D-manno-octulosonic acid transferase (EC 2.4.99.13), encoded by (b3633) or (G-11886) or (CPn_0154).

PWY-7212, PWY-7214
- baicalin + H2O => baicalein + D-glucopyranuronate in the CCO-CYTOSOL. 5,6,7-trihydroxyflavone-7-O-beta-D-glucupyranosiduronate glucuronosylhydrolase (EC 3.2.1.167), encoded by () or (G-12251).

PWY-5320, PWY-7168, PWY-7143, PWY-5348, PWY-6266
- UDP-alpha-D-glucose + kaempferol => kaempferol-3-glucoside + UDP + H+ in the CCO-CYTOSOL. UDPglucose:flavonol 3-O-D-glucosyltransferase (EC 2.4.1.91), encoded by (AT4G01070) or (AT4G34135) or (G-15447) or (G-15448) or ().

carnosine biosynthesis
- beta-alanine + L-histidine + ATP => H+ + carnosine + ADP + phosphate in the CCO-CYTOSOL. L-histidine:beta-alanine ligase (ADP-forming) (EC 6.3.2.11), encoded by (G66-37895) or (G-11800).

PWY-6324, PWY-6831
- L-tryptophan + FADH2 + chloride + oxygen => 7-chloro-L-tryptophan + FAD + 2 H2O in the CCO-CYTOSOL. L-tryptophan:FADH2 oxidoreductase (7-halogenating) (EC 1.14.19.9), encoded by (G-14567) or (G-11519).

PWY-7384, PWY-7389, P108-PWY, PWY-5088, PWY0-43
- propanoyl-CoA + succinate <=> propanoate + succinyl-CoA in the CCO-CYTOSOL. Propanoyl-CoA: succinate CoA-transferase (EC 2.8.3.-), encoded by (b2920) or (G-17807) or () or ().

PWY-5915, PWY-7579, PWY-7580
- (3Z)-phycoerythrobilin => (2R,3E)-phycoerythrobilin in the CCO-CYTOSOL. RXN-15985 (EC 5.2.1.-), no gene assigned.

PWY-7467, PWY-7334, PWY-7333, PWY-7332, PWY-7028
- UDP-N-acetyl-alpha-D-glucosamine => UDP-2-acetamido-2,6-dideoxy-alpha-D-xylo-hex4-ulose + H2O in the CCO-CYTOSOL. UDP-N-acetyl-alpha-D-glucosamine hydro-lyase (EC 4.2.1.135), encoded by (G-17659) or (G-15121) or (G-15102).

PWY3O-246, PWY-5951, P125-PWY
- (R,R)-2,3-butanediol + NAD+ <=> (R)-acetoin + NADH + H+ in the CCO-CYTOSOL. (R,R)-Butane-2,3-diol:NAD+ oxidoreductase (EC 1.1.1.4), encoded by () or (YAL060W).

PWY-7072, PWY-6105, PWY-5670, ERGOSTEROL-SYN-PWY, PWY-7156, PWY-2541, PWY66-4, PWY66-3, PWY66-341, PWY66-5, PWY-6767, PWY-5875
- 2 (2E,6E)-farnesyl diphosphate => presqualene diphosphate + diphosphate in the CCO-CYTOSOL. Farnesyl-diphosphate:farnesyl-diphosphate farnesyltransferase (EC 2.5.1.103), encoded by (RPD_3575) or (G-15098) or (AT4G34650) or (G-11203) or (HS01329) or (G-10232) or (YHR190W) or (AT4G34640) or (G-10585).

PWY-7765, PWY-7717, PWY-5651, PWY-3502, NADSYN-PWY, PWY-6309, PWY-5655, TRYPTOPHAN-DEGRADATION-1
- L-kynurenine + oxygen + NADPH + H+ => 3-hydroxy-L-kynurenine + H2O + NADP+ in the CCO-CYTOSOL. Kynurenine 3-monooxygenase (EC 1.14.13.9), encoded by (G-44444) or (HS04082) or (YBL098W).

PWY66-388, PWY66-387, PWY-6696
- H2O + formyl-CoA => H+ + formate + coenzyme A in the CCO-CYTOSOL. Formyl-CoA hydrolase (EC 3.1.2.10), no gene assigned.

PWY-5068, PWY-7764, PWY-5086
- chlorophyllide a + phytyl diphosphate + H+ <=> chlorophyll a + diphosphate in the CCO-CYTOSOL. chlorophyllide-a:phytyl-diphosphate phytyltransferase (EC 2.5.1.62), encoded by (G-9132) or (AT3G51820).

PWY-6336, PWY-6954
- protocatechuate + oxygen => (2Z,4Z)-2-hydroxy-5-carboxymuconate-6-semialdehyde + H+ in the CCO-CYTOSOL. protocatechuate 2,3-dioxygenase (EC 1.13.11.-), encoded by G-11541.

PWY-5451, PWY-7466, PWY-6876, PWY-6588, PWY-6594, PWY-6604, PWY66-367
- acetoacetate + H+ => acetone + CO2 in the CCO-CYTOSOL. Acetoacetate carboxy-lyase (EC 4.1.1.4), encoded by () or (CA_P0165) or (G-12180).

glyphosate degradation I
- 2 glyphosate + oxygen => 2 (aminomethyl)phosphonate + 2 glyoxylate in the CCO-CYTOSOL. RXN-17950, encoded by G-44618.

PWY-5515, PWY-5257, PWY-5525
- xylitol + NADP+ <=> L-xylulose + NADPH + H+ in the CCO-CYTOSOL. Xylitol:NADP+ 4-oxidoreductase (L-xylulose-forming) (EC 1.1.1.10), encoded by (G-34472) or (G-10079) or (G-12471).

D-galactonate degradation
- D-galactonate => H2O + 2-dehydro-3-deoxy-D-galactonate in the CCO-CYTOSOL. D-Galactonate hydro-lyase (EC 4.2.1.6, 4.2.1.140), encoded by (b4478) or (G-3762) or ().

lactate biosynthesis (archaea)
- methylglyoxal + a reduced coenzyme F420 => (S)-lactaldehyde + an oxidized coenzyme F420 in the CCO-CYTOSOL. methylglyoxal reductase (F420-dependent) (EC 1.1.98.5), no gene assigned.

PWY-7466, PWY-5453, METHGLYUT-PWY
- (S)-propane-1,2-diol + NAD+ <=> acetol + NADH + H+ in the CCO-CYTOSOL. RXN-8632, encoded by (b3945) or (HS01502).

NAD biosynthesis III (from nicotinamide)
- nicotinamide + 5-phospho-alpha-D-ribose 1-diphosphate + H+ => beta-nicotinamide D-ribonucleotide + diphosphate in the CCO-CYTOSOL. 2.4.2.12-RXN, encoded by (G-9459) or (G-6261).

chondroitin sulfate degradation I (bacterial)
- 4-deoxy-beta-D-gluc-4-enuronosyl-(1,3)-N-acetyl--D-galactosamine 6-sulfate + H2O => H+ + 4-deoxy-beta-D-gluc-4-enuronosyl-(1,3)-N-acetyl-D-galactosamine + sulfate in the CCO-CYTOSOL. 4-Deoxy-beta-D-gluc-4-enuronosyl-(1,3)-N-acetyl-D-galactosamine-6- (EC 3.1.6.10), no gene assigned.
- 4-deoxy-beta-D-gluc-4-enuronosyl-(1,3)-N-acetyl--D-galactosamine 6-sulfate + H2O => 4-deoxy-L-threo-hex-4-enopyranuronate + N-acetyl-D-galactosamine 6-O-sulfate in the CCO-CYTOSOL. UGL (ambiguous) (EC 3.2.1.180), encoded by gbs1889.

PWY-7595, PWY-7596
- a 1-gamma-linolenoyl 2-acyl-sn-glycerol 3-phosphate + oxygen + 2 a reduced ferredoxin [iron-sulfur] cluster + 2 H+ => a 1-stearidonoyl 2-acyl-sn-glycerol 3-phosphate + 2 H2O + 2 an oxidized ferredoxin [iron-sulfur] cluster in the CCO-CYTOSOL. RXN-16070 (EC 1.14.19.36), encoded by G-43771.

2-aminoethylphosphonate degradation I
- H2O + phosphonoacetaldehyde <=> H+ + phosphate + acetaldehyde in the CCO-CYTOSOL. 2-Phosphonoacetaldehyde phosphonohydrolase (EC 3.11.1.1), encoded by G-12276.

chlorotetracycline biosynthesis
- tetracycline + oxygen + chloride + FADH2 => 7-chlorotetracycline + 2 H2O + FAD + H+ in the CCO-CYTOSOL. RXN-17996, encoded by G-44644.

retinol biosynthesis
- all-trans-beta-carotene + oxygen => 2 all-trans-retinal in the CCO-CYTOSOL. beta-Carotene:oxygen 15,15'-oxidoreductase (bond-cleaving) (EC 1.13.11.63), encoded by (G-15340) or (HS06050) or (G-15156).
- a dietary all-trans-retinyl ester + H2O => all-trans-retinol + a long-chain fatty acid + H+ in the CCO-CYTOSOL. RXN-12579 (EC 3.1.1.3), encoded by (YOR081C) or (YKR089C) or (HS10947).

pyrimidine deoxyribonucleotides de novo biosynthesis IV
- dCTP + 2 H2O => dUMP + diphosphate + ammonium in the CCO-CYTOSOL. 3.5.4.30-RXN, encoded by MJ0430.

PWY-5410, PWY-5409, PWY-5433
- linoleate + oxygen => (13S)-HPODE in the CCO-CYTOSOL. Linoleate:oxygen 13-oxidoreductase (EC 1.13.11.12), encoded by (G-14575) or ().

PWY-6365, PWY-6371
- D-myo-inositol 1,3,4,5,6-pentakisphosphate + H2O => D-myo-inositol (3,4,5,6)-tetrakisphosphate + phosphate in the CCO-CYTOSOL. myo-inositol (1,3,4,5,6)-pentakisphosphate 1-phosphatase (EC 3.1.3.-), encoded by HS02123.

acetoin degradation
- acetoin + coenzyme A + NAD+ => acetaldehyde + acetyl-CoA + NADH + H+ in the CCO-CYTOSOL. Acetoin dehydrogenase (EC 2.3.1.190), encoded by G-10829 and G-10828 and G-10830 and G-10831.

gamma-resorcylate degradation II
- resorcinol + NADH + oxygen + H+ => hydroxyquinol + NAD+ + H2O in the CCO-CYTOSOL. R307-RXN (EC 1.14.13.220), encoded by RHA1_ro01860.

PWY-5324, PWY-5327
- pyruvate + L-lysine <=> L-alanine + (S)-2-amino-6-oxohexanoate in the CCO-CYTOSOL. L-Lysine:pyruvate aminotransferase (EC 2.6.1.71), no gene assigned.

PWY-6832, PHOSPHONOTASE-PWY
- pyruvate + (2-aminoethyl)phosphonate <=> L-alanine + phosphonoacetaldehyde in the CCO-CYTOSOL. 2.6.1.37-RXN, encoded by PA1310.

PWY-5279, PWY-5304
- adenosine 5'-phosphosulfate + phosphate => sulfate + H+ + ADP in the CCO-CYTOSOL. ADP:sulfate adenylyltransferase (EC 2.7.7.5), encoded by (AT4G16566) or (G-9571) or ().

L-lysine biosynthesis III
- H+ + (S)-2,3,4,5-tetrahydrodipicolinate + H2O <=> L-alpha-amino-epsilon-keto-pimelate in the CCO-CYTOSOL. rxn03012 (EC 3.5.99.-), no gene assigned.
- meso-diaminopimelate + NADP+ + H2O <=> L-alpha-amino-epsilon-keto-pimelate + ammonium + NADPH + H+ in the CCO-CYTOSOL. meso-2,6-diaminoheptanedioate:NADP+ oxidoreductase (deaminating) (EC 1.4.1.16), encoded by (G-5101) or (G-5087).

PWY-6728, PWY-7384, PWY-7389, PWY-5789, PROPIONMET-PWY, PWY-5130, PWY-5328, PWY-5743, PWY-7024
- ATP + propanoyl-CoA + hydrogencarbonate <=> H+ + (S)-methylmalonyl-CoA + phosphate + ADP in the CCO-CYTOSOL. Propanoyl-CoA:carbon-dioxide ligase (ADP-forming) (EC 6.4.1.3), encoded by (HS10893 and HS03736) or () or (G-15071 and G-15070) or (rrnB0261) or (G-10476 and G-10475 and G-10474) or (G-10367 and G-10368 and G-10369) or (G-10360 and G-10361) or (G-6601 and G-6602).

PWY-7334, PWY-7332
- UDP-2-acetamido-2,6-dideoxy-alpha-D-xylo-hex4-ulose + NADH + H+ => UDP-N-acetyl-alpha-D-quinovosamine + NAD+ in the CCO-CYTOSOL. RXN-14767-CPD-15647/NAD//CPD-13847/NADH/PROTON.37. (EC 1.1.1.-), encoded by (G-27203) or (G-17660).
- UDP-2-acetamido-2,6-dideoxy-alpha-D-xylo-hex4-ulose + NADPH + H+ => UDP-N-acetyl-alpha-D-quinovosamine + NADP+ in the CCO-CYTOSOL. RXN-14767-CPD-15647/NADP//CPD-13847/NADPH/PROTON.39. (EC 1.1.1.-), encoded by (G-27203) or (G-17660).

PWY-5829, PWY-6678
- geranial <=> neral in the CCO-CYTOSOL. rxn07888, no gene assigned.

PWY-6728, PWY-5690, PWY-5464, TCA, GLUCONEO-PWY, PWY66-398, PWY-1622, PWY-7115, PWY-7383, PWY-7389, PWY-5913, PWY-6969, P105-PWY, PWY-5392, P42-PWY, PWY-6146, P23-PWY, PWY66-399, GLYOXYLATE-BYPASS, PWY-561, TCA-GLYOX-BYPASS, GLYCOLYSIS-TCA-GLYOX-BYPASS, FERMENTATION-PWY, P108-PWY, PWY-5088, MALATE-ASPARTATE-SHUTTLE-PWY
- (S)-malate + NAD+ <=> oxaloacetate + NADH + H+ in the CCO-MIT-LUM. MALATE-DEH-RXN[CCO-MIT-LUM]-MAL/NAD//OXALACETIC_ACID/NADH/PROTON.50. (EC 1.1.1.37), encoded by (b3236) or (G-17775) or (HS00361) or () or () or (AT3G47520) or () or (G-15187) or (G-15177) or (AT1G53240) or (AT2G22780) or (AT5G09660) or (HS07366) or () or (G-9929) or (Rv1240) or () or () or (G-3283).
- (S)-malate + NAD+ <=> oxaloacetate + NADH + H+ in the CCO-CYTOSOL. MALATE-DEH-RXN[CCO-CYTOSOL]-MAL/NAD//OXALACETIC_ACID/NADH/PROTON.50. (EC 1.1.1.37), encoded by (b3236) or (G-17775) or (HS00361) or () or () or (AT3G47520) or () or (G-15187) or (G-15177) or (AT1G53240) or (AT2G22780) or (AT5G09660) or (HS07366) or () or (G-9929) or (Rv1240) or () or () or (G-3283) or (MJ0490).

PWY-6333, P122-PWY, PWY-7118, PWY-6587, PWY-6594, PWY-6604, FERMENTATION-PWY, P161-PWY, PWY-5486, PWY-7345, PWY-5480, PWY4LZ-257, P461-PWY, P441-PWY, PWY66-21, ETOH-ACETYLCOA-ANA-PWY
- ethanol + NAD+ <=> acetaldehyde + NADH + H+ in the CCO-CYTOSOL. Ethanol:NAD+ oxidoreductase (EC 1.1.1.1), encoded by (cg0387) or (YBR145W) or (Cre20.g758200.t1.1) or (G-14976) or (CA_P0162) or (G-11540) or (G-11535) or (G-11534) or () or (G-9977) or (G-8608) or () or (HS08983) or (Rv0162c) or (YOL086C) or (YMR303C) or (YMR083W) or (cg3107) or (b1478) or (b1241).

L-ascorbate degradation I (bacterial, anaerobic)
- L-ascorbate 6-phosphate + H2O => 3-keto-L-gulonate 6-phosphate in the CCO-CYTOSOL. L-ascorbate 6-phosphate lactonase (EC 3.1.1.-), encoded by b4192.

DETOX1-PWY-1, PWY-4081
- 2 glutathione + hydrogen peroxide => glutathione disulfide + 2 H2O in the CCO-CYTOSOL. Glutathione:hydrogen-peroxide oxidoreductase (EC 1.11.1.9), encoded by (b1710) or (HS11006) or (HS00019) or (HS08224).

PWY0-1578, PWY0-1347, PWY0-1355
- trimethylamine N-oxide [CCO-PERI-BAC] + menaquinol-8 [CCO-PM-BAC-NEG] + H+ [CCO-PERI-BAC] => trimethylamine [CCO-PERI-BAC] + menaquinone-8 [CCO-PM-BAC-NEG] + H2O [CCO-PERI-BAC]. RXN0-5264-TRIMETHYLAMINE-N-O/REDUCED-MENAQUINONE/PROTON//TRIMETHYLAMINE/CPD-9728/WATER.77. (EC 1.7.2.3), encoded by (b0996 and b0997) or (b1872 and b1873).

PWY-6220, PWY-6234
- a jasmonic acid + 1-aminocyclopropane-1-carboxylate + ATP => a jasmonoyl-1-aminocyclopropane-1 carboxylate + AMP + diphosphate in the CCO-CYTOSOL. RXN-10439 (EC 6.3.-.-), no gene assigned.
- a jasmonic acid + L-phenylalanine + ATP => a jasmonoyl-phenylalanine + AMP + diphosphate in the CCO-CYTOSOL. RXN-10456 (EC 6.3.-.-), no gene assigned.

PWY-7204, PLPSAL-PWY, PWY0-845
- ATP + pyridoxamine => H+ + ADP + pyridoxamine 5'-phosphate in the CCO-CYTOSOL. ATP:pyridoxal 5'-phosphotransferase (EC 2.7.1.35), encoded by (b2418) or (HS08466) or (G3O-10).
- oxygen + H2O + pyridoxamine 5'-phosphate => ammonium + hydrogen peroxide + pyridoxal 5'-phosphate in the CCO-CYTOSOL. Pyridoxamine-5'-phosphate:oxygen oxidoreductase (deaminating) (EC 1.4.3.5), encoded by (b1638) or (HS03105) or (YBR035C) or () or (G-15540).

dTDP-beta-L-digitoxose biosynthesis
- dTDP-4-dehydro-2,6-dideoxy-alpha-D-threo-hexopyranose => dTDP-4-dehydro-2,6-dideoxy-alpha-L-glucose in the CCO-CYTOSOL. NDP-2,6-dideoxy-4-hexulose 5-epimerase (EC 5.1.3.-), encoded by G-12400.
- dTDP-4-dehydro-2,6-dideoxy-alpha-L-glucose + NADPH + H+ => dTDP-beta-L-digitoxose + NADP+ in the CCO-CYTOSOL. RXN-16566 (EC 1.1.1.-), encoded by G-12401.

PWY-7248, PWY-7241
- D-tagaturonate => D-fructuronate in the CCO-CYTOSOL. RXN-14362 (EC 5.3.3.-), encoded by TM_0440.

thiamine salvage I
- thiamine + ATP => H+ + thiamine phosphate + ADP in the CCO-CYTOSOL. ATP:thiamine phosphotransferase (EC 2.7.1.89), encoded by b1106.

PWY-6510, PWY-7616
- methanol + NAD+ => H+ + formaldehyde + NADH in the CCO-CYTOSOL. methanol:NAD+ oxidoreductase (EC 1.1.1.244), encoded by (cg3107) or (G-12006).

PWY-5940, PWY-5833, PWY-5823
- H+ + alpha-D-glucopyranose 1-phosphate + CTP <=> CDP-alpha-D-glucose + diphosphate in the CCO-CYTOSOL. 2.7.7.33-RXN, encoded by G-10514.

PWY-6004, P541-PWY
- S-adenosyl-L-methionine + glycine => H+ + S-adenosyl-L-homocysteine + sarcosine in the CCO-CYTOSOL. S-Adenosyl-L-methionine:glycine methyltransferase (EC 2.1.1.20), encoded by () or (G-6521) or (G-6503) or (G-6501).

THRDLCTCAT-PWY, THREOCAT-PWY, PWY-7378
- L-2-amino-3-oxobutanoate + H+ => aminoacetone + CO2 in the CCO-CYTOSOL. L-2-amino-3-oxobutanoate decarboxylation (spontaneous), no gene assigned.

DARABCAT-PWY, RIBITOLUTIL-PWY, PWY-5257
- ATP + D-ribulose <=> H+ + ADP + D-ribulose 5-phosphate in the CCO-CYTOSOL. ATP:D-ribulose 5-phosphotransferase (EC 2.7.1.47), encoded by (G-9463) or (G-9461) or (M006).

PWY-5849, PWY-5850
- demethylmenaquinol-6 + S-adenosyl-L-methionine => menaquinol-6 + S-adenosyl-L-homocysteine + H+ in the CCO-CYTOSOL. RXN-9220 (EC 2.1.1.163), encoded by (G-10545) or (G-10534) or ().

PWY-5844, PWY-5845
- demethylmenaquinol-9 + S-adenosyl-L-methionine => menaquinol-9 + S-adenosyl-L-homocysteine + H+ in the CCO-CYTOSOL. RXN-9205 (EC 2.1.1.163), encoded by (G-10534) or ().

THRDLCTCAT-PWY, THREOCAT-PWY
- aminoacetone + H2O + oxygen => methylglyoxal + ammonium + hydrogen peroxide in the CCO-CYTOSOL. Aminoacetone:oxygen oxidoreductase(deaminating)(flavin-containing) (EC 1.4.3.21), encoded by b1386.

PWY-7757, PWY-6080
- S-1-(4-hydroxyphenyl)-ethanol + NAD+ => 4-hydroxyacetophenone + NADH + H+ in the CCO-CYTOSOL. RXN-9832 (EC 1.1.1.-), encoded by (G-10969) or (G-10960).

ethylene biosynthesis III (microbes)
- 2 oxygen + 2 Fe2+ => 2 superoxide + 2 Fe3+ in the CCO-CYTOSOL. RXN-12541, no gene assigned.

PWY-6728, PWY-5087, GLUDEG-II-PWY, PWY-5088, PWY-5103
- (2S, 3S)-3-methylaspartate <=> L-glutamate in the CCO-CYTOSOL. L-threo-3-Methylaspartate carboxy-aminomethylmutase (EC 5.4.99.1), encoded by (rrnAC0685 and rrnAC0684) or (G-9243) or (G-682 and G-681).

TOLUENE-DEG-4-OH-PWY, PWY-5181, TOLUENE-DEG-3-OH-PWY, PWY-5182, PWY-5183
- toluene + oxygen + NADH + H+ => 4-methylphenol + H2O + NAD+ in the CCO-CYTOSOL. toluene-3-monooxygenase, encoded by (G-8705 and G-8704 and G-8703 and G-8706 and G-8707 and G-8708) or (G-1765 and G-1766 and G-1767 and G-1764 and G-1762 and G-1761).

PWY-7602, PWY-6958
- a [glycerolipid]-icosatetraenoate + oxygen + 2 a ferrocytochrome b5 + 2 H+ => a [glycerolipid]-icosapentaenoate + 2 H2O + 2 a ferricytochrome b5 in the CCO-CYTOSOL. eicosatetraenoate delta5 desaturase (EC 1.14.19.30), encoded by (G-14777) or (G-9614).

PWY-6935, PWY-6931, PWY-6395
- seleno-L-methionine + S-adenosyl-L-methionine => S-adenosyl-L-homocysteine + Se-methyl-Se-L-methionine in the CCO-CYTOSOL. S-Adenosyl-L-methionine:L-methionine S-methyltransferase (EC 2.1.1.12), encoded by AT5G49810.

PWY-7796, RUMP-PWY, PWY-1861
- hexulose 6-phosphate <=> beta-D-fructofuranose 6-phosphate in the CCO-CYTOSOL. 3-hexulose-6-phosphate isomerase (EC 5.3.1.27), encoded by (TK0475) or (G-3203) or (G-3202).
- hexulose 6-phosphate <=> D-ribulose 5-phosphate + formaldehyde in the CCO-CYTOSOL. D-arabino-3-Hexulose 6-phosphate formaldehyde-lyase (EC 4.1.2.43), encoded by (TK0475) or (G-3201) or (G-3185) or (G-3184).

L-ascorbate biosynthesis VI (engineered pathway)
- 2-keto-D-gluconate + an oxidized electron acceptor => a reduced electron acceptor + 2,5-didehydro-D-gluconate in the CCO-CYTOSOL. 2-dehydro-D-gluconate:acceptor 2-oxidoreductase (EC 1.1.99.4), no gene assigned.

P181-PWY, PWY-4361, PWY-7528, PWY-7270, PWY-7527
- 2-oxoglutaramate + H2O => 2-oxoglutarate + ammonium in the CCO-CYTOSOL. 2-Oxoglutaramate amidohydrolase (EC 3.5.1.111), encoded by (G-27212) or (BSU13570) or (G-27210) or (G-14943).

P203-PWY, PWY-5308
- 3 S0 + 3 H2O => sulfite + 2 hydrogen sulfide + 2 H+ in the CCO-CYTOSOL. R164-RXN, no gene assigned.

PWY-7481, PWY-6887
- (-)-ent-copalyl diphosphate => diphosphate + ent-isokaurene in the CCO-CYTOSOL. ent-copalyl-diphosphate diphosphate-lyase (cyclizing, ent-isokaurene-forming) (EC 4.2.3.103), encoded by (G-18088) or (G-18087).

PWY-6607, PWY-6595, PWY-5044, P165-PWY
- H+ + H2O + guanosine => ammonium + xanthosine in the CCO-CYTOSOL. Guanosine aminohydrolase (EC 3.5.4.15), no gene assigned.

PWY-7498, PWY-7495
- gossypetin + S-adenosyl-L-methionine => H+ + S-adenosyl-L-homocysteine + 3,3',4',5,7-pentahydroxy-8-methoxyflavone in the CCO-CYTOSOL. 2.1.1.88-RXN, encoded by (G-27147) or ().

PWY-112, PWY-7251, PWY-6109
- (3S)-2,3-epoxy-2,3-dihydrosqualene => lupeol in the CCO-CYTOSOL. rxn04327 (EC 5.4.99.41), encoded by (AT1G78500) or (G-11031) or (G-11030) or (G-11029) or (G-11028) or (G-11026) or (AT1G78970).

PWY-6279, PWY-6581
- all-trans-lycopene + H2O => rhodopin in the CCO-CYTOSOL. rxn07350 (EC 4.2.1.131), encoded by (G-12167) or (G-11373).

NADPHOS-DEPHOS-PWY, NAD-BIOSYNTHESIS-II, PWY-5083
- NADP+ + H2O => NAD+ + phosphate in the CCO-PERI-BAC. RXN-5822[CCO-PERI-BAC]-NADP/WATER//NAD/Pi.33. (EC 3.1.3.1, 3.1.3.2), encoded by b0383.
- NADP+ + H2O => NAD+ + phosphate in the CCO-CYTOSOL. RXN-5822[CCO-CYTOSOL]-NADP/WATER//NAD/Pi.32. (EC 3.1.3.1, 3.1.3.2), no gene assigned.

PWY-5890, PWY-5896
- all-trans-decaprenyl diphosphate + 2-carboxy-1,4-naphthoquinol + H+ => demethylmenaquinol-10 + diphosphate + CO2 in the CCO-CYTOSOL. RXN-9358 (EC 2.5.1.74), no gene assigned.
- demethylmenaquinol-10 + S-adenosyl-L-methionine => H+ + menaquinol-10 + S-adenosyl-L-homocysteine in the CCO-CYTOSOL. RXN-9361 (EC 2.1.1.163), encoded by (G-10534) or ().

PWY-5647, PWY-5648
- 2 H+ + 2-nitrobenzoate + 2 NADPH => 2-hydroxylaminobenzoate + 2 NADP+ + H2O in the CCO-CYTOSOL. rxn07541, encoded by () or (G-10159).

PWY66-425, PWY-7667, PWY-7668
- (S)-2,3,4,5-tetrahydropiperidine-2-carboxylate + NADPH + 2 H+ => L-pipecolate + NADP+ in the CCO-CYTOSOL. RXN-16267 (EC 1.5.1.-), encoded by (G-44038) or (G-44034) or (HS06848).

PWY-7118, PWY-6873, PWY-6330, PWY3O-440, PWY-5768, PWY-5486, PWY-7345, PWY4LZ-257
- H+ + pyruvate => acetaldehyde + CO2 in the CCO-CYTOSOL. Pyruvate carboxy-lyase (EC 4.1.1.1), encoded by (G-9187 and G-9188 and G-9189 and G-9190) or (Cre03.g165700.t1.2) or (G-11539) or () or () or (G-14631) or (YGR087C) or (YLR134W) or (YLR044C).

methylbutenol biosynthesis
- dimethylallyl diphosphate + H2O <=> isoprenyl alcohol + diphosphate in the CCO-CYTOSOL. RXN-12646, encoded by (G-14656) or ().

PWY-7574, PWY-6373, PWY-3941, PWY-4221
- 3-hydroxypropanoate + NAD+ => 3-oxopropanoate + NADH + H+ in the CCO-CYTOSOL. 3-HYDROXYPROPIONATE-DEHYDROGENASE-RXN (EC 1.1.1.59), encoded by (G-43703) or (G-11633).

L-tyrosine biosynthesis III
- L-arogenate + NAD+ => L-tyrosine + CO2 + NADH in the CCO-CYTOSOL. L-arogenate:NAD+ oxidoreductase (EC 1.3.1.43), encoded by G-16031.

PWY-3461, PWY-3481
- L-arogenate + NADP+ => L-tyrosine + CO2 + NADPH in the CCO-CYTOSOL. L-arogenate:NAD+ oxidoreductase (EC 1.3.1.78), encoded by (G-11051) or (AT1G15710) or (AT5G34930).

PWY-6650, PWY-6575
- (2E,6E)-farnesal + NAD+ + H2O => (2E,6E)-farnesoate + NADH + 2 H+ in the CCO-CYTOSOL. RXN-11619 (EC 1.2.1.94), encoded by (AAEL012162) or () or (HS01061).

A series fagopyritols biosynthesis
- UDP-alpha-D-galactose + 1D-chiro-inositol => H+ + fagopyritol A1 + UDP in the CCO-CYTOSOL. RXN-8438 (EC 2.4.1.-), encoded by G-9731.

ASPARAGINE-BIOSYNTHESIS, ASPARAGINESYN-PWY, ASPASN-PWY, PWY0-1325
- L-aspartate + ammonium + ATP => H+ + L-asparagine + diphosphate + AMP in the CCO-CYTOSOL. L-Aspartate:ammonia ligase (AMP-forming) (EC 6.3.1.1), encoded by (b3744) or (b0674) or (G-14571) or (G-14570) or (G-9947).

UMP biosynthesis II
- (S)-dihydroorotate + fumarate => orotate + succinate in the CCO-CYTOSOL. (S)-Dihydroorotate:oxygen oxidoreductase (EC 1.3.98.1), encoded by (G-11146) or (YKL216W) or (G-11045).

PWY-5514, UDPNAGSYN-PWY, OANTIGEN-PWY, PWY-6404, PWY-7332, PWY0-1261, UDPNACETYLGALSYN-PWY, PWY-6981
- H+ + N-acetyl-alpha-D-glucosamine 1-phosphate + UTP => UDP-N-acetyl-alpha-D-glucosamine + diphosphate in the CCO-CYTOSOL. UTP:N-acetyl-alpha-D-glucosamine-1-phosphate uridylyltransferase (EC 2.7.7.23), encoded by (b3730) or (AT2G35020.1) or (G-14920) or (G-10033) or () or (YDL103C) or (G-12068) or (AT5G52560) or (G-43855).

PWY-702, HOMOSER-THRESYN-PWY, PWY0-781, P4-PWY, PWY-724, THRESYN-PWY, PWY-3001
- L-homoserine + ATP => H+ + O-phospho-L-homoserine + ADP in the CCO-CYTOSOL. ATP:L-homoserine O-phosphotransferase (EC 2.7.1.39), encoded by (b0003) or (G-11197) or (G-1361).

manganese oxidation II
- 4 Mn2+ + oxygen + 4 H+ => 4 Mn+3 + 2 H2O in the CCO-CYTOSOL. Amylomaltase (maltopentaose), encoded by (PputGB1_2665) or (G-12163) or (PputGB1_2447) or (G-12162) or (G-12160) or (G-12161) or (G-17990) or (SI859A1_02135).

methyl indole-3-acetate interconversion
- methyl (indol-3-yl)acetate + H2O => H+ + indole-3-acetate + methanol in the CCO-CYTOSOL. RXN-10711 (EC 3.1.1.1), encoded by AT3G10870.
- indole-3-acetate + S-adenosyl-L-methionine => methyl (indol-3-yl)acetate + S-adenosyl-L-homocysteine in the CCO-CYTOSOL. RXN-9825 (EC 2.1.1.278), encoded by (AT5G55250) or (JGI-753205).

PWY-5704, URDEGR-PWY
- 2 H+ + urea + H2O <=> 2 ammonium + CO2 in the CCO-CYTOSOL. Urea amidohydrolase (EC 3.5.1.5), encoded by (G-9009 and G-9010 and G-9011) or (G-821) or (EU1) or (G-482 and G-483 and G-481).

nitrate reduction II (assimilatory)
- H+ + nitrate + NADH => nitrite + H2O + NAD+ in the CCO-CYTOSOL. NADH:nitrate oxidoreductase (EC 1.7.1.1), encoded by (AT1G37130) or (AT1G77760) or (G-10235 and G-10236).